Transport in Allostigmatella aurantiaca DW4/3-1
Subsystem of KBase model GCF_000165485.1, a genome-scale metabolic model of Allostigmatella aurantiaca DW4/3-1. It holds 53 reactions and 47 genes.
The model file names no subsystems; reactions are grouped by the subsystem or pathway that their identifiers have in BiGG, VMH, KEGG or MetaCyc, so a group may be only a fragment of its pathway.

1. L-methionine R-oxide transport via ABC system (rxn05614_c0)
   H2O [cytosol] + ATP [cytosol] + L-methionine R-oxide [extracellular space] => ADP [cytosol] + Phosphate [cytosol] + H+ [cytosol] + L-methionine R-oxide [cytosol]
   Genes: STAUR_RS18635 and STAUR_RS18640

2. Lead (Pb+2) ABC transporter (rxn10344_c0)
   H2O [cytosol] + ATP [cytosol] + Pb [cytosol] => ADP [cytosol] + Phosphate [cytosol] + H+ [cytosol] + Pb [extracellular space]
   Genes: STAUR_RS33815 and STAUR_RS34540 and STAUR_RS31805

3. oligopeptide-transporting ATPase (rxn05542_c0), EC 3.6.3.23, 3.A.1.5.-
   H2O [cytosol] + ATP [cytosol] + L-alanylglycine [extracellular space] => ADP [cytosol] + Phosphate [cytosol] + H+ [cytosol] + L-alanylglycine [cytosol]
   Genes: STAUR_RS26795 or STAUR_RS13995 or STAUR_RS26800 or (STAUR_RS26475 and STAUR_RS35465) or (STAUR_RS29225 and STAUR_RS13985)

4. Dipeptide transport via ABC system (ala-thr) (rxn05545_c0), EC 3.A.1.5.-
   H2O [cytosol] + ATP [cytosol] + ala-L-Thr-L [extracellular space] => ADP [cytosol] + Phosphate [cytosol] + H+ [cytosol] + ala-L-Thr-L [cytosol]
   Genes: STAUR_RS26795 or STAUR_RS13995 or STAUR_RS26800 or (STAUR_RS26475 and STAUR_RS35465) or (STAUR_RS29225 and STAUR_RS13985)

5. phosphate ABC transporter permease protein (rxn11268_c0)
   PPi [cytosol] + H+ [cytosol] => PPi [extracellular space] + H+ [extracellular space]
   Genes: STAUR_RS34570

6. Dipeptide transport via ABC system (ala-glu) (rxn05541_c0), EC 3.A.1.5.-
   H2O [cytosol] + ATP [cytosol] + ala-L-glu-L [extracellular space] => ADP [cytosol] + Phosphate [cytosol] + H+ [cytosol] + ala-L-glu-L [cytosol]
   Genes: STAUR_RS26795 or STAUR_RS13995 or STAUR_RS26800 or (STAUR_RS26475 and STAUR_RS35465) or (STAUR_RS29225 and STAUR_RS13985)

7. salicin transport via PEP:Pyr PTS (rxn05647_c0)
   Phosphoenolpyruvate [cytosol] + Salicin [extracellular space] <=> Pyruvate [cytosol] + Salicin-6P [cytosol]
   Genes: STAUR_RS10270 and STAUR_RS36095 and STAUR_RS22270 and STAUR_RS26155 and STAUR_RS36100

8. glycerol-3-phosphate transport in via proton symport (rxn05578_c0)
   H+ [extracellular space] + Glycerol-3-phosphate [extracellular space] <=> H+ [cytosol] + Glycerol-3-phosphate [cytosol]
   Genes: STAUR_RS16730

9. oligopeptide-transporting ATPase (rxn05539_c0), EC 3.6.3.23, 3.A.1.5.-
   H2O [cytosol] + ATP [cytosol] + Cys-Gly [extracellular space] => ADP [cytosol] + Phosphate [cytosol] + H+ [cytosol] + Cys-Gly [cytosol]
   Genes: STAUR_RS26795 or STAUR_RS13995 or STAUR_RS26800 or (STAUR_RS26475 and STAUR_RS35465) or (STAUR_RS29225 and STAUR_RS13985)

10. Ammonia transport via diffusion (rxn05466_c0)
   NH3 [extracellular space] <=> NH3 [cytosol]
   Genes: STAUR_RS18990

11. oligopeptide-transporting ATPase (rxn05535_c0), EC 3.6.3.23, 3.A.1.5.-
   H2O [cytosol] + ATP [cytosol] + Gly-Met [extracellular space] => ADP [cytosol] + Phosphate [cytosol] + H+ [cytosol] + Gly-Met [cytosol]
   Genes: STAUR_RS26795 or STAUR_RS13995 or STAUR_RS26800 or (STAUR_RS26475 and STAUR_RS35465) or (STAUR_RS29225 and STAUR_RS13985)

12. cytochrome oxidase bo3 (ubiquinol-8: 2.5 protons) (rxn10113_c0)
   0.5 O2 [cytosol] + 2.5 H+ [cytosol] + Ubiquinol-8 [cytosol] => H2O [cytosol] + 2.5 H+ [extracellular space] + Ubiquinone-8 [cytosol]
   Genes: STAUR_RS08035

13. oligopeptide-transporting ATPase (rxn05533_c0), EC 3.6.3.23, 3.A.1.5.-
   H2O [cytosol] + ATP [cytosol] + ala-L-asp-L [extracellular space] => ADP [cytosol] + Phosphate [cytosol] + H+ [cytosol] + ala-L-asp-L [cytosol]
   Genes: STAUR_RS26795 or STAUR_RS13995 or STAUR_RS26800 or (STAUR_RS26475 and STAUR_RS35465) or (STAUR_RS29225 and STAUR_RS13985)

14. Gly-Phe ABC transporters (rxn12850_c0), EC 3.A.1.5.-
   H2O [cytosol] + ATP [cytosol] + Gly-Phe [extracellular space] => ADP [cytosol] + Phosphate [cytosol] + H+ [cytosol] + Gly-Phe [cytosol]
   Genes: STAUR_RS26795 or STAUR_RS13995 or STAUR_RS26800 or (STAUR_RS26475 and STAUR_RS35465) or (STAUR_RS29225 and STAUR_RS13985)

15. Gly-Cys ABC transporters (rxn12848_c0), EC 3.A.1.5.-
   H2O [cytosol] + ATP [cytosol] + Gly-Cys [extracellular space] => ADP [cytosol] + Phosphate [cytosol] + H+ [cytosol] + Gly-Cys [cytosol]
   Genes: STAUR_RS26795 or STAUR_RS13995 or STAUR_RS26800 or (STAUR_RS26475 and STAUR_RS35465) or (STAUR_RS29225 and STAUR_RS13985)

16. oligopeptide-transporting ATPase (rxn05547_c0), EC 3.6.3.23, 3.A.1.5.-
   H2O [cytosol] + ATP [cytosol] + Gly-Gln [extracellular space] => ADP [cytosol] + Phosphate [cytosol] + H+ [cytosol] + Gly-Gln [cytosol]
   Genes: STAUR_RS26795 or STAUR_RS13995 or STAUR_RS26800 or (STAUR_RS26475 and STAUR_RS35465) or (STAUR_RS29225 and STAUR_RS13985)

17. allantoin transport in via proton symport (rxn05682_c0)
   H+ [extracellular space] + Allantoin [extracellular space] <=> H+ [cytosol] + Allantoin [cytosol]
   Genes: STAUR_RS39480

18. ATP phosphohydrolase (vitamin B12-importing) (rxn05515_c0), EC 3.6.3.33
   H2O [cytosol] + ATP [cytosol] + Vitamin B12r [extracellular space] => ADP [cytosol] + Phosphate [cytosol] + H+ [cytosol] + Vitamin B12r [cytosol]
   Genes: STAUR_RS36170 and STAUR_RS36360 and STAUR_RS36350

19. cytosine transport in via proton symport (rxn05527_c0)
   H+ [extracellular space] + Cytosine [extracellular space] <=> H+ [cytosol] + Cytosine [cytosol]
   Genes: STAUR_RS39480

20. Thiamine transporter (rxn09657_c0)
   H+ [extracellular space] + Thiamin [extracellular space] <=> H+ [cytosol] + Thiamin [cytosol]
   Genes: STAUR_RS39480

21. monosaccharide-transporting ATPase (rxn05549_c0), EC 3.6.3.17
   H2O [cytosol] + ATP [cytosol] + Thyminose [extracellular space] => ADP [cytosol] + Phosphate [cytosol] + H+ [cytosol] + Thyminose [cytosol]
   Genes: STAUR_RS07340 and STAUR_RS21720 and STAUR_RS26680 and STAUR_RS09430 and STAUR_RS00895 and STAUR_RS00890 and STAUR_RS29900

22. Arsenate transporter (rxn05506_c0)
   Arsenate [cytosol] => Arsenate [extracellular space]
   Genes: STAUR_RS21450

23. Inorganic phosphate transporter (rxn05312_c0), EC 2.A.20.-.-
   Phosphate [cytosol] + H+ [cytosol] => Phosphate [extracellular space] + H+ [extracellular space]
   Genes: STAUR_RS34570

24. ZN2t4 (rxn05315_c0)
   Zn2+ [cytosol] + H+ [extracellular space] + K+ [extracellular space] <=> Zn2+ [extracellular space] + H+ [cytosol] + K+ [cytosol]
   Genes: STAUR_RS18960

25. Gly-Try ABC transporters (rxn12851_c0), EC 3.A.1.5.-
   H2O [cytosol] + ATP [cytosol] + Gly-Tyr [extracellular space] => ADP [cytosol] + Phosphate [cytosol] + H+ [cytosol] + Gly-Tyr [cytosol]
   Genes: STAUR_RS26795 or STAUR_RS13995 or STAUR_RS26800 or (STAUR_RS26475 and STAUR_RS35465) or (STAUR_RS29225 and STAUR_RS13985)

26. Proton sodium antiport (rxn05209_c0)
   H+ [cytosol] + Na+ [extracellular space] <=> H+ [extracellular space] + Na+ [cytosol]
   Genes: STAUR_RS21600 or (STAUR_RS35825 and STAUR_RS05730) or (STAUR_RS35825 and STAUR_RS05730)

27. cobalt transport in/out via permease (no H+) (rxn10474_c0)
   Co2+ [cytosol] <=> Co2+ [extracellular space]
   Genes: STAUR_RS18280

28. L-methionine S-oxide transport via ABC system (rxn05613_c0)
   H2O [cytosol] + ATP [cytosol] + L-Methionine S-oxide [extracellular space] => ADP [cytosol] + Phosphate [cytosol] + H+ [cytosol] + L-Methionine S-oxide [cytosol]
   Genes: STAUR_RS18635 and STAUR_RS18640

29. chlorideion transport out via diffusion (rxn10473_c0)
   Cl- [cytosol] <=> Cl- [extracellular space]
   Genes: STAUR_RS00725 and STAUR_RS36160

30. oligopeptide-transporting ATPase (rxn05544_c0), EC 3.6.3.23, 3.A.1.5.-
   H2O [cytosol] + ATP [cytosol] + Ala-Leu [extracellular space] => ADP [cytosol] + Phosphate [cytosol] + H+ [cytosol] + Ala-Leu [cytosol]
   Genes: STAUR_RS26795 or STAUR_RS13995 or STAUR_RS26800 or (STAUR_RS26475 and STAUR_RS35465) or (STAUR_RS29225 and STAUR_RS13985)

31. cadminum transport out via antiport (rxn05517_c0)
   H+ [extracellular space] + K+ [extracellular space] + Cd2+ [cytosol] <=> H+ [cytosol] + K+ [cytosol] + Cd2+ [extracellular space]
   Genes: STAUR_RS18960

32. glucose/mannose:H+ permease (rxn05225_c0)
   D-Glucose [extracellular space] + H+ [cytosol] + D-Mannose [cytosol] <=> D-Glucose [cytosol] + H+ [extracellular space] + D-Mannose [extracellular space]
   Genes: STAUR_RS05600

33. oligopeptide-transporting ATPase (rxn05537_c0), EC 3.6.3.23
   H2O [cytosol] + ATP [cytosol] + gly-asp-L [extracellular space] => ADP [cytosol] + Phosphate [cytosol] + H+ [cytosol] + gly-asp-L [cytosol]
   Genes: STAUR_RS26795 or STAUR_RS13995 or STAUR_RS26800 or (STAUR_RS26475 and STAUR_RS35465) or (STAUR_RS29225 and STAUR_RS13985)

34. Dipeptide transport via ABC system (gly-pro-L) (rxn05538_c0), EC 3.A.1.5.-
   H2O [cytosol] + ATP [cytosol] + gly-pro-L [extracellular space] => ADP [cytosol] + Phosphate [cytosol] + H+ [cytosol] + gly-pro-L [cytosol]
   Genes: STAUR_RS26795 or STAUR_RS13995 or STAUR_RS26800 or (STAUR_RS26475 and STAUR_RS35465) or (STAUR_RS29225 and STAUR_RS13985)

35. cytochrome-c oxidase (H+/e- = 2) (rxn10043_c0), EC 1.9.3.1
   0.5 O2 [cytosol] + 6 H+ [cytosol] + 2 Cytochrome c2+ [cytosol] <=> H2O [cytosol] + 4 H+ [extracellular space] + 2 Cytochrome c3+ [cytosol]
   Genes: STAUR_RS01680 and STAUR_RS33385 and STAUR_RS01685 and STAUR_RS33380 and STAUR_RS33375

36. D-ribose transport out via ABC system (rxn05644_c0), EC 3.A.1.2.-
   H2O [cytosol] + ATP [cytosol] + D-Ribose [cytosol] => ADP [cytosol] + Phosphate [cytosol] + H+ [cytosol] + D-Ribose [extracellular space]
   Genes: STAUR_RS07340 and STAUR_RS26680 and STAUR_RS00890 and STAUR_RS09430 and STAUR_RS00895 and STAUR_RS21720 and STAUR_RS29900

37. Gly-Leu ABC transporters (rxn12849_c0), EC 3.A.1.5.-
   H2O [cytosol] + ATP [cytosol] + Gly-Leu [extracellular space] => ADP [cytosol] + Phosphate [cytosol] + H+ [cytosol] + Gly-Leu [cytosol]
   Genes: STAUR_RS26795 or STAUR_RS13995 or STAUR_RS26800 or (STAUR_RS26475 and STAUR_RS35465) or (STAUR_RS29225 and STAUR_RS13985)

38. O2 transport via diffusion (rxn05468_c0)
   O2 [extracellular space] <=> O2 [cytosol]

39. Vitamin ABC transport (rxn05187_c0)
   H2O [cytosol] + ATP [cytosol] + Vitamin B12 [extracellular space] => ADP [cytosol] + Phosphate [cytosol] + H+ [cytosol] + Vitamin B12 [cytosol]
   Genes: STAUR_RS36170 and STAUR_RS36360 and STAUR_RS36350

40. Dipeptide transport via ABC system (gly-glu) (rxn05534_c0)
   H2O [cytosol] + ATP [cytosol] + gly-glu-L [extracellular space] => ADP [cytosol] + Phosphate [cytosol] + H+ [cytosol] + gly-glu-L [cytosol]
   Genes: STAUR_RS26795 or STAUR_RS13995 or STAUR_RS26800 or (STAUR_RS26475 and STAUR_RS35465) or (STAUR_RS29225 and STAUR_RS13985)

41. oligopeptide-transporting ATPase (rxn05540_c0), EC 3.6.3.23, 3.A.1.5.-
   H2O [cytosol] + ATP [cytosol] + Ala-Gln [extracellular space] => ADP [cytosol] + Phosphate [cytosol] + H+ [cytosol] + Ala-Gln [cytosol]
   Genes: STAUR_RS26795 or STAUR_RS13995 or STAUR_RS26800 or (STAUR_RS26475 and STAUR_RS35465) or (STAUR_RS29225 and STAUR_RS13985)

42. Uracil permease (rxn05197_c0), EC 2.A.40.-.-
   H+ [extracellular space] + Uracil [extracellular space] <=> H+ [cytosol] + Uracil [cytosol]
   Genes: STAUR_RS39480

43. Dipeptide transport via ABC system (met-ala) (rxn05536_c0), EC 3.A.1.5.-
   H2O [cytosol] + ATP [cytosol] + met-L-ala-L [extracellular space] => ADP [cytosol] + Phosphate [cytosol] + H+ [cytosol] + met-L-ala-L [cytosol]
   Genes: STAUR_RS26795 or STAUR_RS13995 or STAUR_RS26800 or (STAUR_RS26475 and STAUR_RS35465) or (STAUR_RS29225 and STAUR_RS13985)

44. Dipeptide transport via ABC system (gly-asn) (rxn05546_c0), EC 3.A.1.5.-
   H2O [cytosol] + ATP [cytosol] + gly-asn-L [extracellular space] => ADP [cytosol] + Phosphate [cytosol] + H+ [cytosol] + gly-asn-L [cytosol]
   Genes: STAUR_RS26795 or STAUR_RS13995 or STAUR_RS26800 or (STAUR_RS26475 and STAUR_RS35465) or (STAUR_RS29225 and STAUR_RS13985)

45. oligopeptide-transporting ATPase (rxn05543_c0), EC 3.6.3.23, 3.A.1.5.-
   H2O [cytosol] + ATP [cytosol] + Ala-His [extracellular space] => ADP [cytosol] + Phosphate [cytosol] + H+ [cytosol] + Ala-His [cytosol]
   Genes: STAUR_RS26795 or STAUR_RS13995 or STAUR_RS26800 or (STAUR_RS26475 and STAUR_RS35465) or (STAUR_RS29225 and STAUR_RS13985)

46. CO2 transporter via diffusion (rxn05467_c0)
   CO2 [extracellular space] <=> CO2 [cytosol]

47. transport of 4-hydroxybenzyl alcohol [extraorganism-cytosol](passive) (rxn12376_c0)
   4-Hydroxy-benzylalcohol [cytosol] => 4-Hydroxy-benzylalcohol [extracellular space]

48. Copper transport via ABC system (rxn10481_c0)
   H2O [cytosol] + ATP [cytosol] + Cu2+ [extracellular space] => ADP [cytosol] + Phosphate [cytosol] + Cu2+ [cytosol] + H+ [cytosol]
   Genes: STAUR_RS33815 and STAUR_RS34540 and STAUR_RS31805

49. Copper-transporting ATPase (rxn05528_c0), EC 3.6.3.-, 3.6.3.4, 3.A.3.-.-
   H2O [cytosol] + ATP [cytosol] + Cu2+ [cytosol] => ADP [cytosol] + Phosphate [cytosol] + Cu2+ [extracellular space] + H+ [cytosol]
   Genes: STAUR_RS33815 and STAUR_RS34540 and STAUR_RS31805

50. Mg2+-importing ATPase (rxn10571_c0), EC 3.6.3.2, 7.2.2.m
   H2O [cytosol] + ATP [cytosol] + Mg [extracellular space] => ADP [cytosol] + Phosphate [cytosol] + H+ [cytosol] + Mg [cytosol]

51. magnesium transport in/out via permease (no H+) (rxn05616_c0), EC 1.A.35.-.-
   Mg [cytosol] <=> Mg [extracellular space]
   Genes: STAUR_RS18280

52. EX_pro_L_e (rxn10945_c0)
   L-Proline [cytosol] <=> L-Proline [extracellular space]
   Genes: STAUR_RS20805

53. L-proline transport in via proton symport (rxn05638_c0)
   H+ [extracellular space] + L-Proline [extracellular space] <=> H+ [cytosol] + L-Proline [cytosol]
   Genes: STAUR_RS20805